One subsystem of SRR9222373.asm1 (Gibbons-Lab/2021_microbiome_course_data), a genome-scale metabolic model of an organism or community that the file does not name: 13 reactions and 10 genes.
The model file names no subsystems; reactions are grouped by the subsystem or pathway that their identifiers have in BiGG, VMH, KEGG or MetaCyc, so a group may be only a fragment of its pathway.

reaction | equation | compartment | EC | gene rule | PMID
Arginase | L-Arginine + H2O → L Ornithine + Urea | cytosol | 3.5.3.1 | - | -
Ornithine carbamoyltransferase | Carbamoyl phosphate + L Ornithine ⇌ L-Citrulline + H+ + Phosphate | cytosol | 2.1.3.3 | k141_17_44 | -
Ornithine transacetylase | N2-Acetyl-L-ornithine + L-Glutamate ⇌ N-Acetyl-L-glutamate + L Ornithine | cytosol | 2.3.1.35 | k141_17_41 | -
Ornithine transaminase | 2-Oxoglutarate + L Ornithine → L-Glutamate 5-semialdehyde + L-Glutamate | cytosol | 2.6.1.13 | k141_47_558 | -
Histidinol phosphate transaminase | L-Glutamate + 3-(Imidazol-4-yl)-2-oxopropyl phosphate ⇌ 2-Oxoglutarate + L-Histidinol phosphate | cytosol | 2.6.1.9 | k141_50_65 or k141_50_67 | -
Dihydroxy acid dehydratase  2 3 dihydroxy 3 methylpentanoate | (R)-2,3-Dihydroxy-3-methylpentanoate → R 2 Oxo 3 methylpentanoate + H2O | cytosol | - | k141_47_208 | -
Isoleucine dehydrogenase | H2O + L-Isoleucine + NAD+ ⇌ R 2 Oxo 3 methylpentanoate + H+ + NADH + Ammonium | cytosol | 1.4.1.20, 1.4.1.9 | - | -
Formimidoylglutamase | N-Formimidoyl-L-glutamate + H2O → Formamide + L-Glutamate | cytosol | 3.5.3.8 | - | -
Imidazole glycerol 3 phosphate synthase | L-Glutamine + 5-[(5-phospho-1-deoxyribulos-1-ylamino)methylideneamino]-1-(5-phosphoribosyl)imidazole-4-carboxamide → 5-Amino-1-(5-Phospho-D-ribosyl)imidazole-4-carboxamide + D-erythro-1-(Imidazol-4-yl)glycerol 3-phosphate + L-Glutamate + H+ | cytosol | 2.4.2.-, 4.1.3.- | k141_50_69 or (k141_50_67 and k141_50_69) | -
Imidazoleglycerol phosphate dehydratase | D-erythro-1-(Imidazol-4-yl)glycerol 3-phosphate → H2O + 3-(Imidazol-4-yl)-2-oxopropyl phosphate | cytosol | 4.2.1.19 | k141_50_66 | -
Phosphoribosyl AMP cyclohydrolase | H2O + 1-(5-Phosphoribosyl)-AMP → 1-(5-Phosphoribosyl)-5-[(5-phosphoribosylamino)methylideneamino]imidazole-4-carboxamide | cytosol | 3.5.4.19 | k141_50_70 | -
5 deoxyribos 5 ylhomocysteinase | H2O + S-Ribosyl-L-homocysteine → L-Homocysteine + D-Ribose | cytosol | 4.4.1.21 | - | -
2 keto 4 methylthiobutyrate transamination | 2-keto-4-methylthiobutyrate + L-Aspartate → L-Methionine + Oxaloacetate | cytosol | - | k141_42_39 | -

Subsystem: Amino acids and related molecules